sucrose degradation III (sucrose invertase) in an organism or community that the file does not name
Subsystem of filtered-Reactions.tbl (DriesClose/Validation-PaRMMoSaHN), a genome-scale metabolic model of an organism or community that the file does not name. It holds 7 reactions and 3 genes.

- D-Glucose + ATP -> H+ + ADP + D-glucose-6-phosphate in the cytosol. ATP:D-glucose 6-phosphotransferase (EC 2.7.1.1, 2.7.1.2), encoded by OCPOBL_00040.
- D-glucose-6-phosphate <-> D-fructose-6-phosphate in the cytosol. D-glucose-6-phosphate aldose-ketose-isomerase (EC 5.3.1.9), encoded by OCPOBL_16605 or OCPOBL_20340.
- beta-D-Glucose 6-phosphate <-> D-fructose-6-phosphate in the cytosol. beta-D-Glucose 6-phosphate ketol-isomerase (EC 5.3.1.9), encoded by OCPOBL_16605 or OCPOBL_20340.
- D-glucose-6-phosphate <-> beta-D-Glucose 6-phosphate in the cytosol. alpha-D-Glucose 6-phosphate ketol-isomerase (EC 5.3.1.9), encoded by OCPOBL_16605 or OCPOBL_20340.
- beta-D-Glucose + ATP -> H+ + ADP + beta-D-Glucose 6-phosphate in the cytosol. ATP:beta-D-glucose 6-phosphotransferase (EC 2.7.1.1, 2.7.1.2), encoded by OCPOBL_00040.
- ATP + ALPHA-D-GLUCOSE -> H+ + ADP + 6-O-phosphonato-alpha-D-glucopyranose in the cytosol. ATP:alpha-D-glucose 6-phosphotransferase (EC 2.7.1.1, 2.7.1.2), encoded by OCPOBL_00040.
- 6-O-phosphonato-alpha-D-glucopyranose <-> 6-O-phosphonato-beta-D-fructofuranose in the cytosol. alpha-D-Glucose 6-phosphate ketol-isomerase (EC 5.3.1.9), encoded by OCPOBL_16605 or OCPOBL_20340.

Genes: OCPOBL_00040, OCPOBL_16605, OCPOBL_20340